De Novo Triacylglycerol Biosynthesis TG(22:2(13Z,16Z)/20:5(5Z,8Z,11Z,14Z,17Z)/20:5(5Z,8Z,11Z,14Z,17Z)) (PW139940)

Organism: Mus musculus
Category: Metabolic
Propagated by homology from PW026073

Reactions among these elements:
1. Dihydroxyacetone phosphate + NADH => Glycerol 3-phosphate + NAD; catalyst: Glycerol-3-phosphate dehydrogenase [NAD(+)], cytoplasmic (Gpd1)
2. Docosadienoyl-CoA + Glycerol 3-phosphate => Coenzyme A + LysoPA(22:2(13Z,16Z)/0:0); catalyst: Glycerol-3-phosphate acyltransferase (Gpam)
3. LysoPA(22:2(13Z,16Z)/0:0) + Eicosapentaenoyl-CoA => Coenzyme A + PA(22:2(13Z,16Z)/20:5(5Z,8Z,11Z,14Z,17Z)); catalyst: 1-Acyl-sn-glycerol-3-phosphate acyltransferase
4. PA(22:2(13Z,16Z)/20:5(5Z,8Z,11Z,14Z,17Z)) + Water => DG(22:2(13Z,16Z)/20:5(5Z,8Z,11Z,14Z,17Z)/0:0) + Phosphate; catalyst: Phosphatidate phosphatase
5. DG(22:2(13Z,16Z)/20:5(5Z,8Z,11Z,14Z,17Z)/0:0) + Eicosapentaenoyl-CoA => TG(22:2(13Z,16Z)/20:5(5Z,8Z,11Z,14Z,17Z)/20:5(5Z,8Z,11Z,14Z,17Z)) + Coenzyme A; catalyst: Diacylglycerol O-acyltransferase

Proteins:
Glycerol-3-phosphate dehydrogenase [NAD(+)], cytoplasmic (Gpd1, P13707); Glycerol-3-phosphate dehydrogenase [NAD(+)], cytoplasmic (Gpd1, Q5DTS5); Glycerol-3-phosphate acyltransferase; 1-acyl-sn-glycerol-3-phosphate acyltransferase

Genes in the diagram:
Gpam, Agpat1, Lpin1, Dgat1

Metabolites:
Coenzyme A; DG(22:2(13Z,16Z)/20:5(5Z,8Z,11Z,14Z,17Z)/0:0); Dihydroxyacetone phosphate; Docosadienoyl-CoA; Eicosapentaenoyl-CoA; Glycerol 3-phosphate; Hydrogen Ion; LysoPA(22:2(13Z,16Z)/0:0); NAD; NADH; PA(22:2(13Z,16Z)/20:5(5Z,8Z,11Z,14Z,17Z)); Phosphate; TG(22:2(13Z,16Z)/20:5(5Z,8Z,11Z,14Z,17Z)/20:5(5Z,8Z,11Z,14Z,17Z)); Water

Summary:
A triglyceride (TG, triacylglycerol, TAG, or triacylglyceride) is an ester derived from glycerol and three fatty acids. Triglycerides are the main constituents of body fat in humans and other animals, as well as vegetable fat. They are also present in the blood to enable the bidirectional transference of adipose fat and blood glucose from the liver, and are a major component of human skin oils. (Wikipedia) De novo biosynthesis of triglycerides is also known as the phosphatidic acid pathway, and it is mainly associated with the liver and adipose tissue. All membrane-localized enzymes are coloured dark green in the image. First, dihydroxyacetone phosphate (or glycerone phosphate) from glycolysis is used by the cytosolic enzyme glycerol-3-phosphate dehydrogenase [NAD(+)] to synthesize sn-glycerol 3-phosphate. Second, the mitochondrial outer membrane enzyme glycerol-3-phosphate acyltransferase esterifies an acyl-group to the sn-1 position of sn-glycerol 3-phosphate to form 1-acyl-sn-glycerol 3-phosphate (lysophosphatidic acid or LPA). The next three steps are localized to the endoplasmic reticulum membrane. The enzyme 1-acyl-sn-glycerol-3-phosphate acyltransferase converts LPA into phosphatidic acid (1,2-diacyl-sn-glycerol 3-phosphate) by esterifying an acyl-group to the sn-2 position of the glycerol backbone. Next, magnesium-dependent phosphatidate phosphatase catalyzes the conversion of phosphatidic acid into diacylglycerol. Last, the enzyme diacylglycerol O-acyltransferase synthesizes triacylglycerol from diacylglycerol and a fatty acyl-CoA.